One subsystem of EMBL GEMs Rodentibacter pneumotropicus DSM 21403, a genome-scale metabolic model of Rodentibacter pneumotropicus DSM 21403: 33 reactions and 26 genes.
The model file names no subsystems; reactions are grouped by the subsystem or pathway that their identifiers have in BiGG, VMH, KEGG or MetaCyc, so a group may be only a fragment of its pathway.

- Calcium [cytosol] + Sodium [periplasm] <-> Sodium [cytosol] + Calcium [periplasm]. Calcium / sodium antiporter (1:1), no gene assigned.
- H+ [cytosol] + 2 Chloride [periplasm] -> 2 Chloride [cytosol] + H+ [periplasm]. Chloride transport out via proton antiport (2:1) (periplasm), no gene assigned.
- Co2+ [periplasm] -> Co2+ [cytosol]. Cobalt transport in via permease (no H+), encoded by corA [WP_018356306_1].
- 4 Cu+ + 4 H+ + O2 -> 4 Cu2+ + 2 H2O in the periplasm. Cuprous Oxidase (Cu+1) (EC 1.16.3), encoded by TR34_RS01590 [WP_018356934_1].
- Cu2+ [periplasm] -> Cu2+ [cytosol]. Copper transport in via permease (no H+), no gene assigned.
- ATP [cytosol] + H2O [cytosol] + Fe2+ [periplasm] -> ADP [cytosol] + Fe2+ [cytosol] + H+ [cytosol] + Phosphate [cytosol]. Iron (II) transport via ABC system (periplasm), encoded by era [WP_018357167_1].
- ATP [cytosol] + H2O [cytosol] + Fe-enterobactin [periplasm] -> ADP [cytosol] + Fe-enterobactin [cytosol] + H+ [cytosol] + Phosphate [cytosol]. Fe-enterobactin transport via ABC system (periplasm) (EC 3.6.3.34), no gene assigned.
- 2 Fe-enterobactin + Reduced riboflavin -> 2 Enterochelin + 2 Fe2+ + 2 H+ + Riboflavin in the cytosol. Fe-enterobactin reduction (Fe(III)-unloading), no gene assigned.
- Enterochelin + UDPglucose -> H+ + UDP + Enterobactin monoglycosylated in the cytosol. Glycosyl transferase, no gene assigned.
- UDPglucose + Enterobactin monoglycosylated -> H+ + UDP + Salmochelin-S4 in the cytosol. Glycosyl transferase, no gene assigned.
- Enterochelin [periplasm] + H+ [periplasm] -> H+ [cytosol] + Enterochelin [extracellular space]. Enterochelin transport (secretion periplasm), encoded by pstS [WP_018356889_1].
- 4 Fe2+ + 4 H+ + O2 -> 4 Fe3+ + 2 H2O in the periplasm. Ferroxidase (EC 1.16.3.1), encoded by TR34_RS01590 [WP_018356934_1].
- ATP [cytosol] + H2O [cytosol] + Fe3+ [periplasm] -> ADP [cytosol] + Fe3+ [cytosol] + H+ [cytosol] + Phosphate [cytosol]. Iron (III) transport via ABC system (periplasm to cytoplasm) (EC 3.6.3.30), encoded by TR34_RS00530 [WP_018356328_1] and TR34_RS00525 [WP_018356329_1] and TR34_RS00520 [WP_018356330_1].
- Reduced riboflavin + 2 Ferrioxamine-B-fe -> 2 Fe2+ + 2 H+ + Riboflavin + 2 Ferrioxamine-B in the cytosol. Ferrioxamine Fe III reduction and offloading, no gene assigned.
- Magnesium [periplasm] -> Magnesium [cytosol]. Magnesium (+2) transport in via diffusion, encoded by corA [WP_018356306_1].
- ATP [cytosol] + H2O [cytosol] + Magnesium [periplasm] -> ADP [cytosol] + H+ [cytosol] + Magnesium [cytosol] + Phosphate [cytosol]. Magnesium (Mg+2) ABC transporter (ubtake, periplasm) (EC 3.6.3.2), encoded by TR34_RS01655 [WP_018356946_1].
- Mn2+ [periplasm] -> Mn2+ [cytosol]. Manganese transport in via permease (no H+), no gene assigned.
- ATP [cytosol] + H2O [cytosol] + Molybdate [periplasm] -> ADP [cytosol] + H+ [cytosol] + Molybdate [cytosol] + Phosphate [cytosol]. Molybdate transport via ABC system (periplasm) (EC 3.6.3.29), encoded by modC [WP_018356644_1] and modB [WP_018356645_1] and modA [WP_018356646_1].
- 2 Sodium [cytosol] + 3 H+ [periplasm] -> 3 H+ [cytosol] + 2 Sodium [periplasm]. Sodium proton antiporter (H:NA is 1.5) (periplasm), encoded by nhaB [WP_018356489_1].
- Sodium [cytosol] + 2 H+ [periplasm] -> 2 H+ [cytosol] + Sodium [periplasm]. Sodium proton antiporter (H:NA is 2) (periplasm), encoded by nhaA [WP_018356418_1].
- Sodium [cytosol] + H+ [periplasm] -> H+ [cytosol] + Sodium [periplasm]. Sodium transport out via proton antiport (cytoplasm to periplasm), encoded by TR34_RS07490 [WP_018355933_1] or TR34_RS08585 [WP_018355967_1].
- Ammonium [periplasm] <-> Ammonium [cytosol]. Ammonia reversible transport (periplasm), spontaneous (no gene).
- O2 [periplasm] <-> O2 [cytosol]. O2 transport via diffusion (periplasm), spontaneous (no gene).
- ATP [cytosol] + H2O [cytosol] + Phosphate [periplasm] -> ADP [cytosol] + H+ [cytosol] + 2 Phosphate [cytosol]. Phosphate transport via ABC system (uptake, periplasm) (EC 3.6.3.27), encoded by pstA [WP_018356887_1] and pstS [WP_018356889_1] and pstB [WP_026215453_1] and WP_026215454.1.
- H+ [periplasm] + Salmochelin-S4 [periplasm] -> H+ [cytosol] + Salmochelin-S4 [extracellular space]. Salmochelin S4 transport secretion periplasm, no gene assigned.
- H+ [periplasm] + Sulfate [periplasm] -> H+ [cytosol] + Sulfate [cytosol]. Sulfate transport in via proton symport (periplasm to cytoplasm), encoded by dauA [WP_026215340_1].
- ATP [cytosol] + H2O [cytosol] + Sulfate [periplasm] -> ADP [cytosol] + H+ [cytosol] + Phosphate [cytosol] + Sulfate [cytosol]. Sulfate transport via ABC system (periplasm) (EC 3.6.3.25), encoded by modC [WP_018356644_1] and modB [WP_018356645_1] and modA [WP_018356646_1].
- ATP [cytosol] + H2O [cytosol] + Zinc [periplasm] -> ADP [cytosol] + H+ [cytosol] + Phosphate [cytosol] + Zinc [cytosol]. Zinc (Zn+2) transport via ABC system (periplasm) (EC 3.6.3.5), encoded by znuB [WP_018355321_1] and znuA [WP_018356711_1] and znuC [WP_026215330_1].
- H+ [periplasm] + Potassium [periplasm] -> H+ [cytosol] + Potassium [cytosol]. Potassium transport in via proton symport (periplasm), encoded by trkA [WP_018357233_1] or (TR34_RS08470 [WP_018355991_1] and trkA [WP_018357233_1]) or (TR34_RS03195 [WP_018356086_1] and trkA [WP_018357233_1]) or (TR34_RS08470 [WP_018355991_1] and TR34_RS03195 [WP_018356086_1] and trkA [WP_018357233_1]).
- Potassium [cytosol] + H+ [periplasm] -> H+ [cytosol] + Potassium [periplasm]. Potassium transport out via proton antiport (periplasm), encoded by TR34_RS07490 [WP_018355933_1] or TR34_RS00275 [WP_018357208_1].
- ATP [cytosol] + H2O [cytosol] + Nickel [cytosol] -> ADP [cytosol] + H+ [cytosol] + Phosphate [cytosol] + Nickel [periplasm]. Nickle (Ni+2) ABC transporter (periplasm) (EC 3.6.3.24), no gene assigned.
- Nickel [periplasm] -> Nickel [cytosol]. Nickel (+2) transport in via permease (no H+), encoded by corA [WP_018356306_1].
- Nickel [cytosol] + H+ [periplasm] -> H+ [cytosol] + Nickel [periplasm]. Nickle (Ni+2) transport out via proton antiport (periplasm), no gene assigned.

Genes: corA, TR34_RS01590, era, TR34_RS00530, TR34_RS00525, TR34_RS00520, pstS, trkA, TR34_RS08470, TR34_RS03195, TR34_RS07490, TR34_RS00275, TR34_RS01655, modC, modB, modA, nhaB, nhaA, TR34_RS08585, pstA, pstB, WP_026215454.1, dauA, znuB, znuA, znuC

Subsystem: Inorganic Ion Transport and Metabolism